Pathway: Biosynthesis of unsaturated fatty acids - Caulobacter vibrioides CB15
KEGG pathway ccr01040
Organism: Caulobacter vibrioides CB15 (Prokaryotes > Bacteria > Alphaproteobacteria > Caulobacter)
Genes are placed on KEGG's reference pathway by orthology. The organism may not use every step.
Class: Metabolism > Lipid metabolism

Reactions:
  Palmitoyl-CoA => Hexadecanoic acid. Palmitoyl-CoA + H2O <=> CoA + Hexadecanoic acid (R01274, EC 3.1.2.2, 3.1.2.20, 3.1.2.-). Catalysed by acyl-CoA thioesterase I: CC_1760; acyl-CoA thioesterase II: CC_3649; acyl-CoA thioesterase: CC_0190.
